Lactobacillus buchneri CD034 (Tjmoutinho/Lactobacillus): Cysteine and methionine metabolism
Organism: Lentilactobacillus buchneri subsp. silagei CD034
16 reactions and 15 genes.
The model file names no subsystems; reactions are grouped by the subsystem or pathway that their identifiers have in BiGG, VMH, KEGG or MetaCyc, so a group may be only a fragment of its pathway.

1. Methylthioadenosine methylthioribohydrolase, EC 3.2.2.16, 3.2.2.9
   H2O + 5-Methylthioadenosine <=> Adenine + 5-Methylthio-D-ribose  (cytosol)
   Genes: 1071400_._3_._peg_._722 and 1071400_._3_._peg_._722

2. S-Adenosyl-L-homocysteine homocysteinylribohydrolase, EC 3.2.2.9
   H2O + S-Adenosyl-homocysteine <=> Adenine + S-Ribosylhomocysteine  (cytosol)
   Genes: 1071400_._3_._peg_._722 and 1071400_._3_._peg_._722

3. Acetyl-CoA:L-homoserine O-acetyltransferase, EC 2.3.1.31
   Acetyl-CoA + L-Homoserine => CoA + O-Acetyl-L-homoserine  (cytosol)
   Genes: 1071400_._3_._peg_._1772

4. O-acetyl-L-homoserine acetate-lyase (L-homocysteine forming)
   H2S2O3 + O-Acetyl-L-homoserine + trdrd => Acetate + H+ + Sulfite + Homocysteine + trdox  (cytosol)
   Genes: 1071400_._3_._peg_._1774

5. O-Acetyl-L-homoserine succinate-lyase (adding cysteine), EC 2.5.1.48
   L-Cysteine + O-Acetyl-L-homoserine <=> Acetate + H+ + Cystathionine  (cytosol)
   Genes: 1071400_._3_._peg_._671

6. 3-sulfolactate bisulfite-lyase, EC 4.4.1.24
   3-Sulfolactate <=> Pyruvate + Sulfite  (cytosol)
   Genes: 1071400_._3_._peg_._2251

7. 5-Methyltetrahydropteroyltri-L-glutamate:L-homocysteine S-methyltransferase, EC 2.1.1.14
   Homocysteine + 5-Methyltetrahydropteroyltri-L-glutamate <=> L-Methionine + Tetrahydropteroyltri-L-glutamate  (cytosol)
   Genes: 1071400_._3_._peg_._362

8. ATP:L-methionine S-adenosyltransferase, EC 2.5.1.6
   H2O + ATP + L-Methionine => Phosphate + PPi + S-Adenosyl-L-methionine + H+  (cytosol)
   Genes: 1071400_._3_._peg_._1352

9. 2-keto-4-methylthiobutyrate transamination, EC 2.6.1.5, 2.6.1.57
   L-Glutamate + 4-methylthio 2-oxobutyrate <=> 2-Oxoglutarate + L-Methionine  (cytosol)
   Genes: 1071400_._3_._peg_._801

10. S-Adenosyl-L-homocysteine hydrolase, EC 3.3.1.1
   H2O + S-Adenosyl-homocysteine <=> Homocysteine + Adenosine  (cytosol)
   Genes: (1071400_._3_._peg_._2388 or 1071400_._3_._peg_._2390) or 1071400_._3_._peg_._2182

11. 5-Methyltetrahydrofolate:L-homocysteine S-methyltransferase, EC 2.1.1.13
   Homocysteine + 5-Methyltetrahydrofolate => L-Methionine + Tetrahydrofolate  (cytosol)

12. O-acetyl-L-homoserine:hydrogen sulfide S-(3-amino-3-carboxypropyl)transferase, EC 2.5.1.49, 4.2.99.10
   H2S + O-Acetyl-L-homoserine => Acetate + Homocysteine  (cytosol)
   Genes: 1071400_._3_._peg_._1774

13. 3-Mercaptolactate:NAD+ oxidoreductase, EC 1.1.1.27
   NAD + 3-Mercaptolactate <=> NADH + H+ + Mercaptopyruvate  (cytosol)
   Genes: 1071400_._3_._peg_._1568 or 1071400_._3_._peg_._315 or 1071400_._3_._peg_._317

14. Succinyl-CoA:L-homoserine O-succinyltransferase, EC 2.3.1.46
   Succinyl-CoA + L-Homoserine => CoA + O-Succinyl-L-homoserine  (cytosol)
   Genes: 1071400_._3_._peg_._1775

15. O4-succinyl-L-homoserine:hydrogen sulfide S-(3-amino-3-carboxypropyl)transferase, EC 2.5.1.-, 2.5.1.48
   H2S + O-Succinyl-L-homoserine => Succinate + Homocysteine  (cytosol)
   Genes: 1071400_._3_._peg_._1774

16. O-Succinyl-L-homoserine succinate-lyase (deaminating; 2-oxobutanoate-forming), EC 2.5.1.48, 4.3.1.-
   H2O + O-Succinyl-L-homoserine => NH3 + Succinate + H+ + 2-Oxobutyrate  (cytosol)
   Genes: 1071400_._3_._peg_._671